BovataMiyake (maureencarey/paradigm): Tryptophan metabolism
Organism: an organism or community that the file does not name
8 reactions.
The model file names no subsystems; reactions are grouped by the subsystem or pathway that their identifiers have in BiGG, VMH, KEGG or MetaCyc, so a group may be only a fragment of its pathway.

- O2 + L-Tryptophan → L Formylkynurenine in the cytosol. L Tryptophanoxygen 2 3 oxidoreductase  decyclizing (EC 1.13.11.11, 1.13.11.52), no gene assigned. Rhea 24537, 24536; KEGG R00678; MetaNetX MNXR104944.
- L Formylkynurenine + H2O → L Kynurenine + Formate + H+ in the cytosol. N Formyl L kynurenine amidohydrolase (EC 3.5.1.9), no gene assigned. Rhea 13010, 13011; KEGG R01959; MetaNetX MNXR99596.
- L Kynurenine + H+ + NADPH + O2 → H2O + 3 Hydroxy L kynurenine + NADP+ in the cytosol. Kynurenine 3 monooxygenase (EC 1.14.13.9), no gene assigned. Rhea 20545, 20546; KEGG R01960; MetaNetX MNXR100947.
- H2O + 3 Hydroxy L kynurenine → 3 Hydroxyanthranilate + L-Alanine in the cytosol. 3 Hydroxy L kynurenine hydrolase (EC 3.7.1.3), no gene assigned. Rhea 25144, 25143; KEGG R02668; MetaNetX MNXR100656.
- 3 Hydroxyanthranilate + O2 → 2 Amino 3 carboxymuconate semialdehyde + H+ in the cytosol. 3 hydroxyanthranilate 3 4 dioxygenase (EC 1.13.11.6), no gene assigned. Rhea 17954, 17956; KEGG R02665; MetaNetX MNXR94889.
- 2 Amino 3 carboxymuconate semialdehyde + H+ → 2-Aminomuconate 6-semialdehyde + CO2 in the cytosol. Picolinic acid decarboxylase (EC 4.1.1.45), no gene assigned. Rhea 16557, 16560; KEGG R04323; MetaNetX MNXR102410.
- 2-Aminomuconate 6-semialdehyde + H2O + NAD+ → 2-Aminomuconate + 2 H+ + NADH in the cytosol. Aminomuconate-semialdehyde dehydrogenase (EC 1.2.1.32), no gene assigned. Rhea 14470, 14472; KEGG R03889; MetaNetX MNXR95796.
- 2-Aminomuconate + H2O + H+ + NADPH → 2 Oxoadipate + NADP+ + Ammonium in the cytosol. 2-aminomuconate reductase (EC 1.5.1.-), no gene assigned. KEGG R01938; MetaNetX MNXR95807.